One subsystem of Path2Models BMID000000141790, a genome-scale metabolic model of Halomicrobium mukohataei (strain ATCC 700874 / DSM 12286 / JCM 9738 / NCIMB 13541): 2 reactions and 2 genes.
The model assigns no subsystems; reactions are grouped by the KEGG pathway of their KEGG reaction, so a group may be only a fragment of its pathway. Arrows are two-way because the pipeline did not curate directions.

1. acetyl-CoA:demethylphosphinothricin N-acetyltransferase, EC 2.3.1.-
   H(+) + CoA + N-acetyl demethylphosphinothricin ⇌ acetyl-CoA(4-) + demethyl-phosphinothricin  (intracellular)
   Genes: HMUK_RS11345

2. alpha-D-Ribose-1,2-cyclic-phosphate-5-phosphate + H2O <=> D-Ribose 1,5-bisphosphate, EC 3.1.4.55
   kegg_C20440 + H2O ⇌ alpha-D-ribose 1,5-bisphosphate  (intracellular)
   Genes: HMUK_RS03500

Subsystem: Phosphonate and phosphinate metabolism